. (ModelSEED/MicrobiomeNotebooks): Nitrogen metabolism
Organism: [Clostridium] methylpentosum DSM 5476
6 reactions and 3 genes.
The model file names no subsystems; reactions are grouped by the subsystem or pathway that their identifiers have in BiGG, VMH, KEGG or MetaCyc, so a group may be only a fragment of its pathway.

- H2O + NAD + NH3 <=> NADH + 2 H+ + Hydroxylamine in the cytosol. ammonia:NAD+ oxidoreductase (EC 1.7.1.10, 1.7.99.1), encoded by PCLDCI_13760.
- 2 H+ + Carbamate => CO2 + NH3 in the cytosol. carbamate hydro-lyase (EC 3.5.1.110, 4.2.1.104), no gene assigned.
- H2O + CO2 => H+ + H2CO3 in the cytosol. carbonate hydro-lyase (carbon-dioxide-forming) (EC 4.2.1.1), no gene assigned.
- 6 Cytochrome c3+ + 2 H2O + NH3 => 6 Cytochrome c2+ + 8 H+ + Nitrite in the cytosol. ammonia:ferricytochrome-c oxidoreductase (EC 1.7.2.2), no gene assigned.
- 3 NADH + 5 H+ + Nitrite => 2 H2O + 3 NAD + NH3 in the cytosol. ammonium-hydroxide:NADP+ oxidoreductase (EC 1.6.6.-, 1.7.1.15, 1.7.1.4), encoded by PCLDCI_13920 and PCLDCI_13915.
- 3 NADPH + 5 H+ + Nitrite => 2 H2O + 3 NADP + NH3 in the cytosol. Nitrite reductase (NAD(P)H) (EC 1.7.1.4), encoded by PCLDCI_13920 and PCLDCI_13915.